# Lysine biosynthesis - Microbacterium sp. XT11
KEGG pathway mix00300
Organism: Microbacterium sp. XT11 (Prokaryotes > Bacteria > Actinomycetota > Microbacterium)
The steps and any description are KEGG's general ones. This genome's genes are matched to them by orthology.
Class: Metabolism > Amino acid metabolism

Lysine biosynthesis, succinyl-DAP pathway, aspartate => lysine (module M00016, partly present):
1. L-Aspartate => 4-Phospho-L-aspartate. Reaction R00480. No gene is listed for this step.
2. 4-Phospho-L-aspartate => L-Aspartate 4-semialdehyde. L-Aspartate 4-semialdehyde + Orthophosphate + NADP+ <=> 4-Phospho-L-aspartate + NADPH + H+ (R02291, EC 1.2.1.11). Catalysed by aspartate-semialdehyde dehydrogenase: AB663_000044.
3. L-Aspartate 4-semialdehyde => (2S,4S)-4-Hydroxy-2,3,4,5-tetrahydrodipicolinate. L-Aspartate 4-semialdehyde + Pyruvate <=> (2S,4S)-4-Hydroxy-2,3,4,5-tetrahydrodipicolinate + H2O (R10147, EC 4.3.3.7). Catalysed by 4-hydroxy-tetrahydrodipicolinate synthase: AB663_002209.
4. (2S,4S)-4-Hydroxy-2,3,4,5-tetrahydrodipicolinate => 2,3,4,5-Tetrahydrodipicolinate. 2,3,4,5-Tetrahydrodipicolinate + NAD+ + H2O <=> (2S,4S)-4-Hydroxy-2,3,4,5-tetrahydrodipicolinate + NADH + H+ (R04198, EC 1.17.1.8). Catalysed by 4-hydroxy-tetrahydrodipicolinate reductase: AB663_002200. Alternatively: 2,3,4,5-Tetrahydrodipicolinate + NADP+ + H2O <=> (2S,4S)-4-Hydroxy-2,3,4,5-tetrahydrodipicolinate + NADPH + H+ (R04199, EC 1.17.1.8). Catalysed by 4-hydroxy-tetrahydrodipicolinate reductase: AB663_002200.
5. 2,3,4,5-Tetrahydrodipicolinate => N-Succinyl-2-L-amino-6-oxoheptanedioate. Succinyl-CoA + 2,3,4,5-Tetrahydrodipicolinate + H2O <=> CoA + N-Succinyl-2-L-amino-6-oxoheptanedioate (R04365, EC 2.3.1.117). Catalysed by 2,3,4,5-tetrahydropyridine-2,6-dicarboxylate N-succinyltransferase: AB663_001959.
6. N-Succinyl-2-L-amino-6-oxoheptanedioate <=> N-Succinyl-LL-2,6-diaminoheptanedioate. N-Succinyl-LL-2,6-diaminoheptanedioate + 2-Oxoglutarate <=> N-Succinyl-2-L-amino-6-oxoheptanedioate + L-Glutamate (R04475, EC 2.6.1.17). Catalysed by acetylornithine/N-succinyldiaminopimelate aminotransferase: AB663_003041; N-succinyldiaminopimelate aminotransferase: AB663_001989.
7. N-Succinyl-LL-2,6-diaminoheptanedioate => LL-2,6-Diaminoheptanedioate. N-Succinyl-LL-2,6-diaminoheptanedioate + H2O <=> Succinate + LL-2,6-Diaminoheptanedioate (R02734, EC 3.5.1.18). Catalysed by succinyl-diaminopimelate desuccinylase: AB663_001960.
8. LL-2,6-Diaminoheptanedioate <=> meso-2,6-Diaminoheptanedioate (R02735, EC 5.1.1.7). Catalysed by diaminopimelate epimerase: AB663_002221.
9. meso-2,6-Diaminoheptanedioate => L-Lysine. Reaction R00451. No gene is listed for this step.

Further reactions:
- UDP-N-acetylmuramoyl-L-alanyl-gamma-D-glutamyl-meso-2,6-diaminopimelate => UDP-N-acetylmuramoyl-L-alanyl-D-glutamyl-6-carboxy-L-lysyl-D-alanyl-D-alanine. ATP + UDP-N-acetylmuramoyl-L-alanyl-gamma-D-glutamyl-meso-2,6-diaminopimelate + D-Alanyl-D-alanine <=> ADP + Orthophosphate + UDP-N-acetylmuramoyl-L-alanyl-D-glutamyl-6-carboxy-L-lysyl-D-alanyl-D-alanine (R04617, EC 6.3.2.10). Catalysed by UDP-N-acetylmuramoyl-tripeptide--D-alanyl-D-alanine ligase: AB663_002909.

Compounds on the reference map, across all species:
Acetyl-CoA; 2-Oxoglutarate; L-Lysine; L-Aspartate; L-Homoserine; 2-Oxoadipate; L-Aspartate 4-semialdehyde; N6-(L-1,3-Dicarboxypropyl)-L-lysine; LL-2,6-Diaminoheptanedioate; meso-2,6-Diaminoheptanedioate; L-2-Aminoadipate; (R)-2-Hydroxybutane-1,2,4-tricarboxylate; 4-Phospho-L-aspartate; L-2-Amino-6-oxoheptanedioate; 2,3,4,5-Tetrahydrodipicolinate; (Z)-But-1-ene-1,2,4-tricarboxylate; L-2-Aminoadipate 6-semialdehyde; N6-Acetyl-LL-2,6-diaminoheptanedioate; N-Succinyl-LL-2,6-diaminoheptanedioate; N-Succinyl-2-L-amino-6-oxoheptanedioate; UDP-N-acetylmuramoyl-L-alanyl-gamma-D-glutamyl-meso-2,6-diaminopimelate; UDP-N-acetylmuramoyl-L-alanyl-D-glutamyl-6-carboxy-L-lysyl-D-alanyl-D-alanine; alpha-Aminoadipoyl-S-acyl enzyme; N-Acetyl-L-2-amino-6-oxopimelate; L-2-Aminoadipate adenylate; Homoisocitrate; L-Pyrrolysine; LysW-gamma-L-alpha-aminoadipate; LysW-gamma-L-alpha-aminoadipyl 6-phosphate; LysW-gamma-L-alpha-aminoadipate 6-semialdehyde; LysW-gamma-L-lysine; (2S,4S)-4-Hydroxy-2,3,4,5-tetrahydrodipicolinate; (2R,3R)-3-Methylornithine; (2R,3R)-3-Methylornithinyl-N6-lysine; (2R,3R)-3-Methylglutamyl-5-semialdehyde-N6-lysine

Related pathways:
- Glycolysis / Gluconeogenesis; Citrate cycle (TCA cycle); Alanine, aspartate and glutamate metabolism; Glycine, serine and threonine metabolism; Lysine degradation; Peptidoglycan biosynthesis; Pyruvate metabolism
